AGORA2 Streptococcus mutans NVAB: Tyrosine metabolism
Organism: Streptococcus mutans NVAB
5 reactions and 12 genes.

1. 3, 4-Dihydroxyphenylethyleneglycol:NAD+ Oxidoreductase (34DHOXPEGOX), EC 1.1.1.1
   3,4-Dihydroxymandelaldehyde + H+ + NADH ⇌ 3,4-Dihydroxyphenylethyleneglycol + NAD+  (cytosol)
   Genes: SMU53_RS01695 or SMU53_RS02745
   Rhea 31150; KEGG R04880; MetaNetX MNXR94833

2. prephenate dehydrogenase (PPND), EC 1.3.1.12
   NAD+ + Prephenate → 3-(4-hydroxyphenyl)pyruvate + CO2 + NADH  (cytosol)
   Genes: 857140.3.1108_15.peg
   MetaNetX MNXR4402

3. Tyrosine Transaminase (TYRTA), EC 2.6.1.1, 2.6.1.5, 2.6.1.57, 2.6.1.9
   2-Oxoglutarate + L-tyrosine ⇌ 3-(4-hydroxyphenyl)pyruvate + L-glutamate  (cytosol)
   Genes: 857140.3.1208_20.peg or 857140.3.1729_18.peg or 857140.3.495_21.peg or 857140.3.754_21.peg
   KEGG R00734; MetaNetX MNXR105000

4. PrephenateNADP+ oxidoreductase(decarboxylating) (PPND2), EC 1.3.1.13
   NADP+ + Prephenate → 3-(4-hydroxyphenyl)pyruvate + CO2 + NADPH  (cytosol)
   Genes: I6L88_RS05315 or SMU53_RS03940
   MetaNetX MNXR4403

5. ATP:[protein]-L-tyrosine O-phosphotransferase (receptor-type) (PTPT)
   ATP + H+ + Protein tyrosine ⇌ Protein Tyrosine Phosphate + ADP  (cytosol)
   Genes: I6L88_RS04310 or I6L88_RS01990 or I6L88_RS00350